Folate biosynthesis - Synechococcus sp. NB0720_010
KEGG pathway syno00790
Organism: Synechococcus sp. NB0720_010 (Prokaryotes > Bacteria > Cyanobacteriota > Synechococcus)
Derived from the reference map by orthology, which does not show that the pathway is active here.
Only part of this genome's gene assignments is listed here.
Class: Metabolism > Metabolism of cofactors and vitamins

PreQ1 biosynthesis, GTP => 7-Aminomethyl-7-deazaguanine (module M00988, complete in this genome):
Step 1: GTP => Formamidopyrimidine nucleoside triphosphate. GTP + H2O <=> Formamidopyrimidine nucleoside triphosphate (R00428, EC 3.5.4.16). Catalysed by GTP cyclohydrolase IA: LY254_00270.
Step 2: Formamidopyrimidine nucleoside triphosphate => 2,5-Diaminopyrimidine nucleoside triphosphate. Formamidopyrimidine nucleoside triphosphate + H2O <=> 2,5-Diaminopyrimidine nucleoside triphosphate + Formate (R05046, EC 3.5.4.16). Catalysed by GTP cyclohydrolase IA: LY254_00270.
Step 3: 2,5-Diaminopyrimidine nucleoside triphosphate <=> 2,5-Diamino-6-(5'-triphosphoryl-3',4'-trihydroxy-2'-oxopentyl)-amino-4-oxopyrimidine (R05048, EC 3.5.4.16). Catalysed by GTP cyclohydrolase IA: LY254_00270.
Step 4: 2,5-Diamino-6-(5'-triphosphoryl-3',4'-trihydroxy-2'-oxopentyl)-amino-4-oxopyrimidine => 7,8-Dihydroneopterin 3'-triphosphate. 7,8-Dihydroneopterin 3'-triphosphate + H2O <=> 2,5-Diamino-6-(5'-triphosphoryl-3',4'-trihydroxy-2'-oxopentyl)-amino-4-oxopyrimidine (R04639, EC 3.5.4.16). Catalysed by GTP cyclohydrolase IA: LY254_00270.
Step 5: 7,8-Dihydroneopterin 3'-triphosphate => 6-Carboxy-5,6,7,8-tetrahydropterin. Reaction R09959.
Step 6: 6-Carboxy-5,6,7,8-tetrahydropterin => 7-Carboxy-7-carbaguanine. Reaction R10002.
Step 7: 7-Carboxy-7-carbaguanine => 7-Cyano-7-carbaguanine. 2 ATP + Ammonia + 7-Carboxy-7-carbaguanine <=> 2 AMP + 2 Diphosphate + 7-Cyano-7-carbaguanine (R09978, EC 6.3.4.20). Catalysed by 7-cyano-7-deazaguanine synthase: queC (LY254_08925).
Step 8: 7-Cyano-7-carbaguanine => 7-Aminomethyl-7-carbaguanine. 7-Aminomethyl-7-carbaguanine + 2 NADP+ <=> 7-Cyano-7-carbaguanine + 2 NADPH + 2 H+ (R07605, EC 1.7.1.13). Catalysed by 7-cyano-7-deazaguanine reductase: queF (LY254_10720).

Further reactions:
* 7,8-Dihydroneopterin => 6-(Hydroxymethyl)-7,8-dihydropterin. 7,8-Dihydroneopterin <=> Glycolaldehyde + 6-(Hydroxymethyl)-7,8-dihydropterin (R03504, EC 4.1.2.25). Catalysed by 7,8-dihydroneopterin aldolase/epimerase/oxygenase: folB (LY254_00700).
* 6-(Hydroxymethyl)-7,8-dihydropterin => 6-Hydroxymethyl-7,8-dihydropterin diphosphate. ATP + 6-(Hydroxymethyl)-7,8-dihydropterin <=> AMP + 6-Hydroxymethyl-7,8-dihydropterin diphosphate (R03503, EC 2.7.6.3). Catalysed by 2-amino-4-hydroxy-6-hydroxymethyldihydropteridine diphosphokinase: folK (LY254_07240).
* 6-(Hydroxymethyl)-7,8-dihydropterin => Dihydropteroate. 6-(Hydroxymethyl)-7,8-dihydropterin + 4-Aminobenzoate <=> Dihydropteroate + H2O (R03066, EC 2.5.1.15). Catalysed by dihydropteroate synthase: folP (LY254_03075).
* 6-Hydroxymethyl-7,8-dihydropterin diphosphate => Dihydropteroate. 6-Hydroxymethyl-7,8-dihydropterin diphosphate + 4-Aminobenzoate <=> Diphosphate + Dihydropteroate (R03067, EC 2.5.1.15). Catalysed by dihydropteroate synthase: folP.
* GTP => 2,5-Diamino-6-(5-phospho-D-ribosylamino)pyrimidin-4(3H)-one. GTP + 4 H2O <=> Formate + 2,5-Diamino-6-(5-phospho-D-ribosylamino)pyrimidin-4(3H)-one + 2 Orthophosphate (R00425, EC 3.5.4.25). Catalysed by 3,4-dihydroxy 2-butanone 4-phosphate synthase / GTP cyclohydrolase II: ribA (LY254_01880).
* (8S)-3',8-Cyclo-7,8-dihydroguanosine 5'-triphosphate => Precursor Z. (8S)-3',8-Cyclo-7,8-dihydroguanosine 5'-triphosphate + H2O <=> Precursor Z + Diphosphate (R11372, EC 4.6.1.17). Catalysed by cyclic pyranopterin monophosphate synthase: moaC (LY254_08735).
* Molybdopterin => Adenylated molybdopterin. ATP + Molybdopterin <=> Diphosphate + Adenylated molybdopterin (R09726, EC 2.7.7.75). Catalysed by molybdopterin adenylyltransferase: moaB (LY254_08755).
* 7,8-Dihydroneopterin => 7,8-Dihydroxanthopterin. 7,8-Dihydroneopterin + Oxygen <=> 7,8-Dihydroxanthopterin + Formate + Glycolaldehyde (R11037, EC 1.13.11.81). Catalysed by 7,8-dihydroneopterin aldolase/epimerase/oxygenase: folB.
* 7,8-Dihydroneopterin <=> 7,8-Dihydromonapterin (R11073, EC 5.1.99.8). Catalysed by 7,8-dihydroneopterin aldolase/epimerase/oxygenase: folB.

Modules complete in this genome:
* PreQ1 biosynthesis, GTP => 7-Aminomethyl-7-deazaguanine (M00988)
